Phycisphaera-mikurensis (paromita98/RECONSTRUCTION-OF-GENOME-SCALE-METABOLIC-MODEL): L-lysine biosynthesis VI
Organism: Phycisphaera mikurensis
8 reactions and 3 genes.

- ATP + L-Aspartate <=> ADP + 4-Phospho-L-aspartate in the cytosol. ATP:L-aspartate 4-phosphotransferase (EC 2.7.2.4), no gene assigned.
- Phosphate + NADP + L-Aspartate4-semialdehyde <=> H+ + NADPH + 4-Phospho-L-aspartate in the cytosol. L-Aspartate-4-semialdehyde:NADP+ oxidoreductase (phosphorylating) (EC 1.2.1.11), encoded by NC_017080_1_427181_426087.
- Pyruvate + L-Aspartate4-semialdehyde => H+ + H2O + (2S,4S)-4-Hydroxy-2,3,4,5-tetrahydrodipicolinate in the cytosol. L-Aspartate-4-semialdehyde hydro-lyase (adding pyruvate and cyclizing) (EC 4.3.3.7, 4.2.1.52), encoded by NC_017080_1_817646_818497.
- H+ + NADH + (2S,4S)-4-Hydroxy-2,3,4,5-tetrahydrodipicolinate => H2O + NAD + tetrahydrodipicolinate in the cytosol. 2,3,4,5-Tetrahydrodipicolinate:NAD+ oxidoreductase (EC 1.17.1.8, 1.3.1.26), no gene assigned.
- H+ + NADPH + (2S,4S)-4-Hydroxy-2,3,4,5-tetrahydrodipicolinate => H2O + NADP + tetrahydrodipicolinate in the cytosol. 2,3,4,5-Tetrahydrodipicolinate:NADP+ oxidoreductase (EC 1.17.1.8, 1.3.1.26), no gene assigned.
- LL-2,6-Diaminopimelate <=> meso-2,6-Diaminopimelate in the cytosol. LL-2,6-Diaminoheptanedioate 2-epimerase (EC 5.1.1.7), no gene assigned.
- H+ + meso-2,6-Diaminopimelate => CO2 + L-Lysine in the cytosol. meso-2,6-diaminoheptanedioate carboxy-lyase (L-lysine-forming) (EC 4.1.1.20), no gene assigned.
- 2-Oxoglutarate + LL-2,6-Diaminopimelate => H+ + H2O + L-Glutamate + tetrahydrodipicolinate in the cytosol. LL-2,6-diaminoheptanedioate:2-oxoglutarate aminotransferase (EC 2.6.1.83), encoded by NC_017080_1_1375443_1376663.

Genes: NC_017080_1_427181_426087, NC_017080_1_817646_818497, NC_017080_1_1375443_1376663